One subsystem of Lactobacillus rhamnosus strain Lr138 (Tjmoutinho/Lactobacillus), a genome-scale metabolic model of Lacticaseibacillus rhamnosus: 4 reactions and 2 genes.
The model file names no subsystems; reactions are grouped by the subsystem or pathway that their identifiers have in BiGG, VMH, KEGG or MetaCyc, so a group may be only a fragment of its pathway.

- 2-Oxoglutarate + L-Isoleucine <=> L-Glutamate + 3MOP in the cytosol. L-Isoleucine:2-oxoglutarate aminotransferase (EC 2.6.1.42), encoded by 47715_.SBML_DOT__peg_._1600.
- 2-Oxoglutarate + L-Valine <=> L-Glutamate + 3-Methyl-2-oxobutanoate in the cytosol. L-Valine:2-oxoglutarate aminotransferase (EC 2.6.1.42, 2.6.1.6), encoded by 47715_.SBML_DOT__peg_._1600.
- 2-Oxoglutarate + L-Leucine <=> L-Glutamate + 4MOP in the cytosol. L-Leucine:2-oxoglutarate aminotransferase (EC 2.6.1.42, 2.6.1.6, 2.6.1.67), encoded by 47715_.SBML_DOT__peg_._1600.
- Acetyl-CoA + Propionyl-CoA <=> CoA + 2-Methylacetoacetyl-CoA in the cytosol. acetyl-CoA:propanoyl-CoA 2-C-acetyltransferase (EC 2.3.1.16, 2.3.1.9), encoded by 47715_.SBML_DOT__peg_._502.

Genes: 47715_.SBML_DOT__peg_._1600, 47715_.SBML_DOT__peg_._502

Subsystem: Valine, leucine and isoleucine degradation